Oxydoreduction balance in an organism or community that the file does not name
Subsystem of iJL208 with inactive CHTNDAe (jclachance/iJL208), a genome-scale metabolic model of an organism or community that the file does not name. It holds 3 reactions and 2 genes.

1. L methionine S oxide reductase trdrd (METSR_R1)
   L Methionine S oxide + Reduced thioredoxin -> H2O + L-Methionine + Oxidized thioredoxin  (cytosol)
   Genes: Mfl050

2. L methionine S oxide reductase H2O2 (METSR_R2)
   Hydrogen peroxide + L-Methionine -> H2O + L Methionine S oxide  (cytosol)
   Genes: Mfl050

3. thioredoxin reductase (NADPH) (TRDR), EC 1.6.4.5, 1.8.1.9
   H+ + NADPH + Oxidized thioredoxin -> NADP+ + Reduced thioredoxin  (cytosol)
   Genes: Mfl064

Genes: Mfl050, Mfl064